D-Glutamine and D-glutamate metabolism in Dialister invisus DSM 15470
Subsystem of 592028.3 (emmamglass/ProbioticsAndWomensHealth), a genome-scale metabolic model of Dialister invisus DSM 15470. It holds 3 reactions and 3 genes.
The model file names no subsystems; reactions are grouped by the subsystem or pathway that their identifiers have in BiGG, VMH, KEGG or MetaCyc, so a group may be only a fragment of its pathway.
The model names genes by KEGG entries, such as dpn:BCB69_02735. These are probably homologs, not this organism's own genes.

1. UDP-N-acetylmuramate:L-alanine ligase (ADP-forming) (rxn02286_c), EC 6.3.2.8
   ATP + L-Alanine + UDP-MurNAc => UDP-N-acetylmuramoyl-L-alanine + ADP + Phosphate + H+  (cytosol)
   Genes: dpn:BCB69_02735

2. UDP-N-acetylmuramoyl-L-alanine:D-glutamate ligase(ADP-forming) (rxn02008_c), EC 6.3.2.9
   UDP-N-acetylmuramoyl-L-alanine + ATP + D-Glutamate => UDP-N-acetylmuramoyl-L-alanyl-D-glutamate + ADP + Phosphate + H+  (cytosol)
   Genes: dho:Dia5BBH33_09800

3. Glutamate Racemase (rxn00193_c), EC 5.1.1.3
   L-Glutamate <=> D-Glutamate  (cytosol)
   Genes: dho:Dia5BBH33_03050

Genes: dpn:BCB69_02735, dho:Dia5BBH33_03050, dho:Dia5BBH33_09800